Alternate carbon metabolism in Saccharomyces cerevisiae S288C
Subsystem of The Consensus Genome-Scale Metabolic Model of Yeast (hongzhonglu/digital_cell_course), a genome-scale metabolic model of Saccharomyces cerevisiae S288C. It holds 9 reactions and 6 genes.

1. D-arabinose 1-dehydrogenase (NAD), EC 1.1.1.116
   D-arabinose + NAD → D-arabinono-1,4-lactone + H+ + NADH  (cytoplasm)
   Genes: ARA2
   Evidence: PMID 17097644
   KEGG R01574; MetaNetX MNXR95907

2. S-formylglutathione hydralase, EC 3.1.2.12
   H2O + S-formylglutathione → formate + glutathione + H+  (cytoplasm)
   Genes: YJL068C
   KEGG R00527; MetaNetX MNXR104357
   Note: rxnDirection curated (PR #227)

3. 2-Deoxy-D-glucose 6-phosphate phosphohydrolase, EC 3.1.3.68
   H2O + 2-deoxy-D-glucose 6-phosphate ⇌ phosphate + 2-deoxy-D-glucose  (cytoplasm)
   Genes: DOG2 or DOG1
   KEGG R02587; MetaNetX MNXR94794
   Note: added after new annotation (PR #142)

4. 4-nitrophenyl phosphate phosphohydrolase, EC 3.1.3.41
   H2O + 4-nitrophenyl phosphate ⇌ H+ + phosphate + 4-nitrophenol  (cytoplasm)
   Genes: PHO13
   KEGG R03024; MetaNetX MNXR107896
   Note: added after new annotation (PR #142)

5. beta-glucosidase (methyl-alpha-D-glucoside), EC 3.2.1.21
   H2O + methyl alpha-D-glucopyranoside ⇌ D-glucose + methanol  (cytoplasm)
   MetaNetX MNXR142673
   Note: added after the Biolog update (PR #149); seed:rxn09978;methyl alpha-D-glucopyranoside_C Source | MetaNetX ID curated (PR #220)

6. arabinose reductase (D-arabinose)
   D-arabinose + H+ + NADPH → NADP(+) + D-arabinitol  (cytoplasm)
   Note: added after the Biolog update (PR #149); D-arabinose_C Source

7. D-arabinose 1-dehydrogenase (NADP), EC 1.1.1.117
   D-arabinose + NADP(+) → D-arabinono-1,4-lactone + H+ + NADPH  (cytoplasm)
   Genes: ARA1
   KEGG R01575; MetaNetX MNXR95908

8. Carboxylic ester hydrolases, EC 3.1.1.-, 3.1.1.2
   acetate + H+ + Hydroquinone → H2O + 4-hydroxyphenyl acetate  (cytoplasm)
   KEGG R06893; MetaNetX MNXR110621
   Note: metabolites observed in metabolomics data (PR #156)

9. 3-oxopropanoate carboxy-lyase, EC 4.1.1.-, 4.2.1.155
   H+ + 3-oxopropanoate → acetaldehyde + CO2  (cytoplasm)
   KEGG R06973; MetaNetX MNXR110693
   Note: metabolites observed in metabolomics data (PR #156)